One subsystem of RU47_model (JuanJ092/RU47-modelos), a genome-scale metabolic model of an organism or community that the file does not name: 8 reactions and 11 genes.
The model file names no subsystems; reactions are grouped by the subsystem or pathway that their identifiers have in BiGG, VMH, KEGG or MetaCyc, so a group may be only a fragment of its pathway.

1. Acetoacetyl-CoA:acetate CoA-transferase, EC 6.2.1.16
   Acetoacetate + ATP + CoA => Acetoacetyl-CoA + AMP + Diphosphate  (cytosol)
   Genes: WP_090455623.1

2. Acetyl-CoA synthase (propionate), EC 6.2.1.17
   ATP + CoA + Propionate (n-C3:0) => AMP + Propanoyl-CoA + Diphosphate  (cytosol)
   Genes: WP_090456031.1

3. Propionyl-CoA carboxylase, EC 6.4.1.3
   ATP + Bicarbonate + Propanoyl-CoA => ADP + H+ + (S)-Methylmalonyl-CoA + Phosphate  (cytosol)
   Genes: WP_057713853.1

4. PPNDH2
   FAD + Propanoyl-CoA <=> FADH2 + Propenoyl-CoA  (cytosol)
   Genes: WP_090456033.1

5. 3-Hydroxypropionyl-CoA hydro-lyase, EC 4.2.1.116, 4.2.1.17
   3-Hydroxypropionyl-CoA <=> H2O + Propenoyl-CoA  (cytosol)
   Genes: WP_057716035.1 or WP_090455096.1 or WP_090456036.1 or WP_090457028.1 or WP_090457063.1 or WP_090457472.1

6. (S)-Methylmalonate semialdehyde:NAD+ oxidoreductase (CoA-propanoylating), EC 1.2.1.27
   CoA + (S)-Methylmalonate semialdehyde + NAD+ => CO2 + NADH + Propanoyl-CoA  (cytosol)
   Genes: WP_057716519.1 or WP_090456033.1

7. 3-oxopropionyl-CoA:NAD+ oxidoreductase
   H+ + Malonyl CoA + NADPH => 3-oxopropionyl-CoA + H2O + NADP+  (cytosol)

8. 3-hydroxypropionyl-CoA:NADP+ oxidoreductase, EC 1.1.1.-
   3-oxopropionyl-CoA + 2 H+ + NADPH => 3-Hydroxypropionyl-CoA + NADP+  (cytosol)

Subsystem: Propanoate metabolism